# Cardiolipin Biosynthesis CL(13:0/i-16:0/i-18:0/i-21:0) (SMP0198198)

Organism: Homo sapiens
Category: Metabolite Pathway / Metabolic

## Description
Cardiolipin (CL) is an important component of the inner mitochondrial membrane where it constitutes about 20% of the total lipid composition. It is essential for the optimal function of numerous enzymes that are involved in mitochondrial energy metabolism (Wikipedia). Cardiolipin biosynthesis occurs mainly in the mitochondria, but there also exists an alternative synthesis route for CDP-diacylglycerol that takes place in the endoplasmic reticulum. This second route may supplement this pathway. All membrane-localized enzymes are coloured dark green in the image. First, dihydroxyacetone phosphate (or glycerone phosphate) from glycolysis is used by the cytosolic enzyme glycerol-3-phosphate dehydrogenase [NAD(+)] to synthesize sn-glycerol 3-phosphate. Second, the mitochondrial outer membrane enzyme glycerol-3-phosphate acyltransferase esterifies an acyl-group to the sn-1 position of sn-glycerol 3-phosphate to form 1-acyl-sn-glycerol 3-phosphate (lysophosphatidic acid or LPA). Third, the enzyme 1-acyl-sn-glycerol-3-phosphate acyltransferase converts LPA into phosphatidic acid (PA or 1,2-diacyl-sn-glycerol 3-phosphate) by esterifying an acyl-group to the sn-2 position of the glycerol backbone. PA is then transferred to the inner mitochondrial membrane to continue cardiolipin synthesis. Fourth, magnesium-dependent phosphatidate cytidylyltransferase catalyzes the conversion of PA into CDP-diacylglycerol. Fifth, CDP-diacylglycerol--glycerol-3-phosphate 3-phosphatidyltransferase synthesizes phosphatidylglycerophosphate (PGP). Sixth, phosphatidylglycerophosphatase and protein-tyrosine phosphatase dephosphorylates PGP to form phosphatidylglycerol (PG). Last, cardiolipin synthase catalyzes the synthesis of cardiolipin by transferring a phosphatidyl group from a second CDP-diacylglycerol to PG. It requires a divalent metal cation cofactor.

## Reactions among these elements
1. Dihydroxyacetone phosphate + NADH => Glycerol 3-phosphate + NAD; catalysed by Glycerol-3-phosphate dehydrogenase [NAD(+)], cytoplasmic (GPD1)

## Proteins
Glycerol-3-phosphate dehydrogenase [NAD(+)], cytoplasmic (GPD1, P21695); 1-Acyl-sn-glycerol-3-phosphate acyltransferase epsilon (AGPAT5, Q9NUQ2); Phosphatidate cytidylyltransferase 2 (CDS2, O95674); CDP-diacylglycerol--glycerol-3-phosphate 3-phosphatidyltransferase, mitochondrial (PGS1, Q32NB8); Phosphatidylglycerophosphatase and protein-tyrosine phosphatase 1 (PTPMT1, Q8WUK0); Cardiolipin synthase (CRLS1, Q9UJA2); Glycerol-3-phosphate acyltransferase

## Genes in the diagram
GPAM

## Metabolites
CDP-DG(i-18:0/i-21:0); Coenzyme A; Cytidine monophosphate; Cytidine triphosphate; Dihydroxyacetone phosphate; Glycerol 3-phosphate; Hydrogen Ion; Isohexadecanoyl-CoA; NAD; NADH; PG(16:0/16:0); Phosphate; Pyrophosphate; Tridecanoyl-CoA; Water

## References
PMID 16678169, PMID 21173190, PMID 22409430, PMID 16460752, PMID 24549054, PMID 7772607, PMID 14702039, PMID 17974005